One subsystem of SRR9275346.asm1 (Gibbons-Lab/2021_microbiome_course_data), a genome-scale metabolic model of an organism or community that the file does not name: 3 reactions and 2 genes.
The model file names no subsystems; reactions are grouped by the subsystem or pathway that their identifiers have in BiGG, VMH, KEGG or MetaCyc, so a group may be only a fragment of its pathway.

- D-Glucose 6-phosphate => 1D-myo-Inositol 1-phosphate in the cytosol. Myo Inositol 1 phosphate synthase (EC 5.5.1.4), encoded by k141_848_184.
- D-Glucose 6-phosphate <=> 1D-myo-Inositol 3-phosphate in the cytosol. 1D-myo-inositol-3-phosphate lyase (isomerizing) (EC 5.5.1.4), encoded by k141_848_184.
- H2O + 1D-myo-Inositol 3-phosphate => Myo-Inositol + Phosphate in the cytosol. 1D-myo-Inositol 3-phosphate phosphohydrolase (EC 3.1.3.25), encoded by k141_512_114.

Subsystem: Inositol phosphate metabolism